One subsystem of AGORA2 Salmonella enterica subsp enterica serovar Paratyphi A str GXS2268, a genome-scale metabolic model of Salmonella enterica subsp enterica serovar Paratyphi A str GXS2268, version 2.01: 4 reactions and 2 genes.

reaction | equation | compartment | EC | gene rule | PMID
glucarate dehydratase | D-glucarate(2-) -> 5-Dehydro-4-deoxy-D-glucarate + Water | cytosol | 4.2.1.40 | GXSPA_RS19590 | -
5-dehydro-4-deoxyglucarate aldolase | 5-Dehydro-4-deoxy-D-glucarate -> 2-Hydroxy-3-oxopropanoate + Pyruvate | cytosol | 4.1.2.20 | GXSPA_RS20935 | -
2-dehydro-3-deoxyglucarate aldolase (EC 4.1.2.20) | 2-Hydroxy-3-oxopropanoate + Pyruvate <-> 2-Dehydro-3-deoxy-D-glucarate | cytosol | 4.1.2.20 | GXSPA_RS20935 | -
D-glucarate hydro-lyase | D-glucarate(2-) -> 2-Dehydro-3-deoxy-D-glucarate + Water | cytosol | 4.2.1.40 | GXSPA_RS19590 | -

Subsystem: Ascorbate and aldarate metabolism